De Novo Triacylglycerol Biosynthesis TG(10:0/a-25:0/18:0) (SMP0158813, PW160482)

Organism: Bos taurus
Category: Metabolite Pathway / Metabolic
Propagated by homology from SMP0032044

Reactions among these elements
1. Dihydroxyacetone phosphate + NADH => Glycerol 3-phosphate + NAD; enzyme: Glycerol-3-phosphate dehydrogenase [NAD(+)], cytoplasmic (GPD1)
2. Decanoyl-CoA + Glycerol 3-phosphate => Coenzyme A + LysoPA(10:0/0:0); enzyme: Glycerol-3-phosphate acyltransferase (GNPAT), glycerol-3-phosphate acyltransferase
3. LysoPA(10:0/0:0) + Anteisopentacosanoyl-CoA => Coenzyme A + PA(10:0/a-25:0); enzyme: 1-Acyl-sn-glycerol-3-phosphate acyltransferase (AGPAT1)
4. PA(10:0/a-25:0) + Water => DG(10:0/a-25:0/0:0) + Phosphate; enzyme: Phosphatidate phosphatase
5. DG(10:0/a-25:0/0:0) + Stearoyl-CoA => TG(10:0/a-25:0/18:0) + Coenzyme A; enzyme: Diacylglycerol O-acyltransferase

Proteins
Glycerol-3-phosphate dehydrogenase [NAD(+)], cytoplasmic (GPD1, Q5EA88)

Metabolites
Anteisopentacosanoyl-CoA; Coenzyme A; Decanoyl-CoA; DG(10:0/a-25:0/0:0); Dihydroxyacetone phosphate; Glycerol 3-phosphate; Hydrogen Ion; LysoPA(10:0/0:0); NAD; NADH; PA(10:0/a-25:0); Phosphate; Stearoyl-CoA; TG(10:0/a-25:0/18:0); Water

Summary
A triglyceride (TG, triacylglycerol, TAG, or triacylglyceride) is an ester derived from glycerol and three fatty acids. Triglycerides are the main constituents of body fat in humans and other animals, as well as vegetable fat. They are also present in the blood to enable the bidirectional transference of adipose fat and blood glucose from the liver, and are a major component of human skin oils. (Wikipedia) De novo biosynthesis of triglycerides is also known as the phosphatidic acid pathway, and it is mainly associated with the liver and adipose tissue. All membrane-localized enzymes are coloured dark green in the image. First, dihydroxyacetone phosphate (or glycerone phosphate) from glycolysis is used by the cytosolic enzyme glycerol-3-phosphate dehydrogenase [NAD(+)] to synthesize sn-glycerol 3-phosphate. Second, the mitochondrial outer membrane enzyme glycerol-3-phosphate acyltransferase esterifies an acyl-group to the sn-1 position of sn-glycerol 3-phosphate to form 1-acyl-sn-glycerol 3-phosphate (lysophosphatidic acid or LPA). The next three steps are localized to the endoplasmic reticulum membrane. The enzyme 1-acyl-sn-glycerol-3-phosphate acyltransferase converts LPA into phosphatidic acid (1,2-diacyl-sn-glycerol 3-phosphate) by esterifying an acyl-group to the sn-2 position of the glycerol backbone. Next, magnesium-dependent phosphatidate phosphatase catalyzes the conversion of phosphatidic acid into diacylglycerol. Last, the enzyme diacylglycerol O-acyltransferase synthesizes triacylglycerol from diacylglycerol and a fatty acyl-CoA.

References
PMID 16305752, PMID 16276094, PMID 11860120, PMID 19393038, PMID 11827942, PMID 12077321